# Sulfur relay system - Yersinia pseudotuberculosis 1
KEGG pathway ypc04122
Organism: Yersinia pseudotuberculosis 1 (Prokaryotes > Bacteria > Enterobacteria > Yersinia)
Projected from a reference pathway through KEGG orthologs, so not all of it need apply to this organism.
Class: Genetic Information Processing > Folding, sorting and degradation

Interactions and regulation (reference wiring, genes placed by orthology)
* iscS/BZ23_1630 [iscS] activates BZ23_834 [TST].
* iscS/BZ23_1630 [iscS] activates tusA.
* tusA activates tusD.
* tusD activates tusC and tusE.
* tusE activates trmU by binding.
* moaD binds moeB.
* moaD activates moaE.
* iscS/BZ23_1630 [iscS] activates moeB.
* dsrH activates tusC.
* iscS/BZ23_1630 [iscS] activates thiI.
* thiI binds BZ23_3927 [thiF].
* thiS activates BZ23_3927 [thiF].

Genes
* BZ23_1630: beta-eliminating lyase family protein [K04487; EC 2.8.1.7]
* iscS (BZ23_2443): cysteine desulfurase IscS [K04487; EC 2.8.1.7]
* BZ23_834: rhodanese-like domain protein [K01011; EC 2.8.1.1, 2.8.1.2]
* tusA (BZ23_3841): sulfurtransferase tusA [K04085; EC 2.8.1.-]
* dsrH (BZ23_3325): sulfur relay protein TusB/DsrH [K07237]
* tusC (BZ23_3326): sulfur relay protein TusC/DsrF [K07236]
* tusD (BZ23_3327): sulfurtransferase tusD [K07235; EC 2.8.1.-]
* tusE (BZ23_1078): sulfur relay, TusE/DsrC/DsvC family protein [K11179; EC 2.8.1.-]
* trmU (BZ23_2008): tRNA (5-methylaminomethyl-2-thiouridylate)-methyltransferase [K00566; EC 2.8.1.13]
* moaE (BZ23_787): molybdopterin synthase catalytic subunit [K03635; EC 2.8.1.12]
* moaA (BZ23_784): molybdenum cofactor biosynthesis protein A [K03639; EC 4.1.99.22]
* moaD (BZ23_786): molybdopterin converting factor, subunit 1 [K03636]
* moeB (BZ23_1125): molybdopterin synthase sulfurylase MoeB [K21029; EC 2.7.7.80]
* moaC (BZ23_785): molybdenum cofactor biosynthesis protein C [K03637; EC 4.6.1.17]
* mog (BZ23_85): molybdopterin adenylyltransferase [K03831; EC 2.7.7.75]
* thiI (BZ23_463): tRNA sulfurtransferase ThiI [K03151; EC 2.8.1.4]
* thiS (BZ23_3926): thiamine biosynthesis protein ThiS [K03154]
* BZ23_3927: thiF family protein [K03148; EC 2.7.7.73]
